genericHuman2 (SysBioChalmers/LiverCellMetabolismSimulation): Glycosphingolipid biosynthesis-globo series
Organism: Homo sapiens
11 reactions and 14 genes.

- globotriaosylceramide + UDP-N-acetyl-D-galactosamine => globoside + UDP in the compartment l. Globotriaosylceramide 3-Beta-N-Acetylgalactosaminyltransferase (EC 2.4.1.79), encoded by B3GALNT1. Closed in the default model.
- LacCer pool + UDP-galactose => globotriaosylceramide + UDP in the cytosol. HMR_0801 (EC 2.4.1.228), encoded by A4GALT. Closed in the default model.
- globotriaosylceramide + H2O => galactose + LacCer pool in the cytosol. Alpha-Galactosidase (EC 3.2.1.22), encoded by GLA.
- globotriaosylceramide + UDP-N-acetyl-D-galactosamine => globoside + UDP in the cytosol. Globotriaosylceramide 3-Beta-N-Acetylgalactosaminyltransferase (EC 2.4.1.79), encoded by B3GALNT1. Closed in the default model.
- globoside + H2O => globotriaosylceramide + N-acetylgalactosamine in the cytosol. Beta-N-Acetylhexosaminidase (EC 3.2.1.52), encoded by HEXB or HEXD or HEXA.
- globoside + UDP-galactose => galactosylgloboside + UDP in the cytosol. HMR 0809 (EC 2.4.1.-), no gene assigned.
- CMP-N-acetylneuraminate + galactosylgloboside => CMP + monosialylgalactosylgloboside in the cytosol. Beta-Galactoside Alpha-2, 3-Sialyltransferase (EC 2.4.99.4), encoded by ST3GAL1 or ST3GAL4 or ST3GAL2.
- monosialylgalactosylgloboside + UDP-N-acetyl-D-galactosamine => UDP + V3(NeuAc)2-Gb5Cer in the cytosol. Alpha-N-Acetylneuraminate Alpha-2, 8-Sialyltransferase (EC 2.4.99.8), encoded by ST8SIA1. Closed in the default model.
- galactosylgloboside + GDP-L-fucose => GDP + globo-H in the cytosol. HMR_0813 (EC 2.4.1.69), encoded by FUT1 or FUT2. Closed in the default model.
- globoside + UDP-N-acetyl-D-galactosamine => IV3GalNAca-Gb4Cer + UDP in the cytosol. Globoside Alpha-N-Acetylgalactosaminyltransferase (EC 2.4.1.88), encoded by GBGT1.
- H2O + IV3GalNAca-Gb4Cer => globoside + N-acetylgalactosamine in the cytosol. Alpha-N-Acetylgalactosaminidase (EC 3.2.1.49), encoded by NAGA.